blankName (saracardoso/Metabolic_Models): Transport reactions (part 14 of 20)
Organism: Homo sapiens
4034 reactions and 586 genes.

- riboflavin [cytosol] ⇌ riboflavin [extracellular]. MAR06505, no gene assigned.
- ATP [cytosol] + H2O [cytosol] + riboflavin [extracellular] → ADP [cytosol] + H+ [cytosol] + Pi [cytosol] + riboflavin [cytosol]. MAR08730, encoded by SLC52A3. Closed in the default model.
- ATP [cytosol] + H2O [cytosol] + riboflavin [cytosol] → ADP [cytosol] + H+ [cytosol] + Pi [cytosol] + riboflavin [extracellular]. Secretion of Riboflavin, encoded by SLC52A1 or SLC52A2. PMID 21854757, 20463145.
- H+ [cytosol] + K+ [extracellular] → H+ [extracellular] + K+ [cytosol]. K Transport, no gene assigned. Closed in the default model.
- malate [peroxisome] → malate [cytosol]. Transport Reaction for Malate, no gene assigned. PMID 17173541. Closed in the default model.
- NAD+ [cytosol] → NAD+ [mitochondria]. Transport of NAD into Mitochondria, no gene assigned. Closed in the default model.
- H2O + pantetheine → pantothenate + cysteamine in the extracellular. (R)-Pantetheine Amidohydrolase, no gene assigned. Closed in the default model.
- O2 + cysteamine → H+ + hypotaurine in the extracellular. Cysteamine:Oxygen Oxidoreductase, Extracellular, no gene assigned. Closed in the default model.
- Na+ [extracellular] + pantothenate [extracellular] → Na+ [cytosol] + pantothenate [cytosol]. MAR04721, encoded by SLC5A6. PMID 10334869, 12603856, 17024033, 9516450.
- pantothenate [cytosol] → pantothenate [extracellular]. Release of Pantothenate, no gene assigned. PMID 21749321. Closed in the default model.
- ATP [cytosol] + H2O [cytosol] + 2 Na+ [extracellular] + pantothenate [extracellular] → ADP [cytosol] + H+ [cytosol] + 2 Na+ [cytosol] + pantothenate [cytosol] + Pi [cytosol]. MAR08930, encoded by SLC5A6.
- pantothenate [extracellular] ⇌ pantothenate [cytosol]. Transport of (R)-Pantothenate, no gene assigned.
- 2 Na+ [extracellular] + pantothenate [extracellular] → 2 Na+ [cytosol] + pantothenate [cytosol]. MAR09607, encoded by SLC5A6.
- ATP [cytosol] + H2O [cytosol] + Na+ [extracellular] + pantothenate [extracellular] → ADP [cytosol] + H+ [cytosol] + Na+ [cytosol] + pantothenate [cytosol] + Pi [cytosol]. Pantothenate Sodium Symporter Ii, encoded by SLC5A6. PMID 10329687, 10334869, 12646417, 15561972, 9516450.
- PPi [cytosol] ⇌ PPi [mitochondria]. Diphopshate Transporter, Mitochondrial, no gene assigned.
- ATP + H+ + phosphopantetheine → PPi + dephospho-CoA in the extracellular. Phosphopantetheine Adenylyltransferase, Extracellular, no gene assigned. Closed in the default model.
- ubiquinol [cytosol] ⇌ ubiquinol [extracellular]. Transport of Ubiquinol into Lymph, no gene assigned. PMID 17482886.
- S-Sulfo-L-Cysteine [cytosol] → S-Sulfo-L-Cysteine [extracellular]. Secretion of Sulfocysteine into Extracellular Space, no gene assigned. PMID 2621485. Closed in the default model.
- ubiquinol [mitochondria] ⇌ ubiquinol [cytosol]. Transport of Ubiquinol into Cytosol, no gene assigned.
- ubiquinone [cytosol] → ubiquinone [mitochondria]. Transport of Ubiquinone into Mitochondria, no gene assigned. Closed in the default model.
- 4-hydroxyphenylpyruvate [extracellular] ⇌ 4-hydroxyphenylpyruvate [cytosol]. Transport of 3- (4-Hydroxyphenyl)Pyruvate, no gene assigned.
- 4-hydroxyphenylpyruvate [cytosol] + H+ [cytosol] ⇌ 4-hydroxyphenylpyruvate [mitochondria] + H+ [mitochondria]. MAR06781, no gene assigned.
- 3-methyl-2-oxobutyrate [extracellular] ⇌ 3-methyl-2-oxobutyrate [cytosol]. Transport of 3-Methyl-2-Oxobutanoate, no gene assigned.
- 3-methyl-2-oxobutyrate [cytosol] → 3-methyl-2-oxobutyrate [mitochondria]. MAR03746, no gene assigned. Closed in the default model.
- 3-methyl-2-oxobutyrate [cytosol] + H+ [cytosol] → 3-methyl-2-oxobutyrate [mitochondria] + H+ [mitochondria]. 3-Methyl-2-Oxobutanoate Mitochondrial Transport via Proton Symport, no gene assigned. PMID 8428987. Closed in the default model.
- 2-oxo-3-methylvalerate [extracellular] ⇌ 2-oxo-3-methylvalerate [cytosol]. Transport of 3-Methyl-2-Oxopentanoate, no gene assigned.
- 2-oxo-3-methylvalerate [cytosol] + H+ [cytosol] → 2-oxo-3-methylvalerate [mitochondria] + H+ [mitochondria]. MAR08093, no gene assigned. Closed in the default model.
- 4-methyl-2-oxopentanoate [extracellular] ⇌ 4-methyl-2-oxopentanoate [cytosol]. Transport of 4-Methyl-2-Oxopentanoate, no gene assigned.
- 4-methyl-2-oxopentanoate [cytosol] + H+ [cytosol] → 4-methyl-2-oxopentanoate [mitochondria] + H+ [mitochondria]. MAR08099, no gene assigned.
- 5-methylthioadenosine [extracellular] ⇌ 5-methylthioadenosine [cytosol]. Transport of 5-S-Methyl-5-Thioadenosine, no gene assigned.
- 2 Na+ [extracellular] + 5-oxoproline [extracellular] ⇌ 5-oxoproline [cytosol] + 2 Na+ [cytosol]. Transport of 5-Oxoprolinate, no gene assigned.
- SAH [extracellular] → SAH [cytosol]. Transport of S-Adenosyl-L-Homocysteine, no gene assigned. Closed in the default model.
- AICAR [extracellular] → AICAR [cytosol]. Transport of 5-Amino-1- (5-Phospho-D-Ribosyl)Imidazole-4-Carboxamide (EC 1.1.1.44), no gene assigned. Closed in the default model.
- anthranilate [extracellular] ⇌ anthranilate [cytosol]. Transport of Anthranilate, no gene assigned.
- N-carbamoyl-L-aspartate [extracellular] → N-carbamoyl-L-aspartate [cytosol]. Transport of N-Carbamoyl-L-Aspartate, no gene assigned. Closed in the default model.
- Na+ [extracellular] + glyceraldehyde [extracellular] ⇌ glyceraldehyde [cytosol] + Na+ [cytosol]. Transport of Glyceraldehyde, no gene assigned.
- H+ [extracellular] + 3-ureidopropionate [extracellular] → 3-ureidopropionate [cytosol] + H+ [cytosol]. Transport of 3-Ureidopropionate, no gene assigned. Closed in the default model.
- 3-ureidopropionate [extracellular] → 3-ureidopropionate [cytosol]. Transport of 3-Ureidopropionate, no gene assigned. Closed in the default model.
- 4-hydroxy-2-quinolinecarboxylic acid [extracellular] → 4-hydroxy-2-quinolinecarboxylic acid [cytosol]. Transport of Kynurenic Acid, no gene assigned. Closed in the default model.
- 3-hydroxyanthranilate [extracellular] ⇌ 3-hydroxyanthranilate [cytosol]. Transport of 3-Hydroxyanthranilate, no gene assigned.
- 2-phospho-D-glycerate [extracellular] ⇌ 2-phospho-D-glycerate [cytosol]. Transport of 2-Phospho-D-Glycerate, no gene assigned.
- phosphocholine [extracellular] ⇌ phosphocholine [cytosol]. Transport of Choline Phosphate, no gene assigned.
- phosphocholine [cytosol] ⇌ phosphocholine [lysosome]. MAR08244, no gene assigned.
- phosphocholine [cytosol] ⇌ phosphocholine [Golgi apparatus]. MAR08243, no gene assigned.
- phosphocholine [cytosol] ⇌ phosphocholine [nucleus]. Choline Phosphate Intracellular Transport, no gene assigned.
- L-cystathionine [extracellular] ⇌ L-cystathionine [cytosol]. Transport of Cystine, no gene assigned.
- dCMP [extracellular] → dCMP [cytosol]. Transport of dCMP, no gene assigned. Closed in the default model.
- dCMP [mitochondria] ⇌ dCMP [cytosol]. DCMPtm, no gene assigned.
- DHAP [extracellular] → DHAP [cytosol]. Transport of Dihydroxyacetone Phosphate, no gene assigned. Closed in the default model.
- dimethylglycine [extracellular] ⇌ dimethylglycine [cytosol]. Transport of Dimethylglycine, no gene assigned.
- dimethylglycine [cytosol] → dimethylglycine [mitochondria]. MAR08438, no gene assigned. Closed in the default model.
- fumarate [extracellular] ⇌ fumarate [cytosol]. Transport of Fumarate, no gene assigned.
- fumarate [cytosol] + Pi [mitochondria] → fumarate [mitochondria] + Pi [cytosol]. MAR03971, encoded by SLC25A10.
- sn-glycerol-3-PC [extracellular] ⇌ sn-glycerol-3-PC [cytosol]. Transport of Glycerophosphocholine, no gene assigned.
- glucuronate [extracellular] ⇌ glucuronate [cytosol]. Transport of D-Glucuronate, no gene assigned.
- glucuronate [cytosol] + H+ [cytosol] ⇌ glucuronate [lysosome] + H+ [lysosome]. MAR08887, encoded by SLC17A5.
- glucuronate [cytosol] → glucuronate [endoplasmic reticulum]. MAR08886, no gene assigned.
- xanthine [extracellular] ⇌ xanthine [cytosol]. Transport of Xanthine, no gene assigned.
- xanthine [cytosol] → xanthine [peroxisome]. MAR04647, no gene assigned. Closed in the default model.
- xanthosine-5-phosphate [extracellular] → xanthosine-5-phosphate [cytosol]. Transport of XMP, no gene assigned. Closed in the default model.
- xanthosine [extracellular] ⇌ xanthosine [cytosol]. Transport of Xanthosine, no gene assigned.
- 3-phospho-D-glycerate [extracellular] ⇌ 3-phospho-D-glycerate [cytosol]. Transport of 3-Phospho-D-Glycerate, no gene assigned.
- 3-phospho-D-glycerate [cytosol] ⇌ 3-phospho-D-glycerate [mitochondria]. MAR04367, no gene assigned. PMID 4358819.
- UDP-glucuronate [extracellular] ⇌ UDP-glucuronate [cytosol]. Transport of UDP-Glucuronate, no gene assigned.
- UDP-glucuronate [cytosol] + UDP-N-acetylglucosamine [cytosol] → 2 H+ [cytosol] + hyaluronan biosynthesis, precursor 1 [extracellular] + 2 UDP [cytosol]. MAR07568 (EC 2.4.1.212), encoded by HAS3 or HAS1 or HAS2. Closed in the default model.
- hyaluronan biosynthesis, precursor 1 [extracellular] + UDP-glucuronate [cytosol] + UDP-N-acetylglucosamine [cytosol] → 2 H+ [cytosol] + hyaluronate [extracellular] + 2 UDP [cytosol]. MAR07569 (EC 2.4.1.212), encoded by HAS3 or HAS1 or HAS2. Closed in the default model.
- hyaluronate [extracellular] → hyaluronate [lysosome]. MAR07570, no gene assigned.
- UDP-glucuronate [cytosol] → UDP-glucuronate [endoplasmic reticulum]. MAR04123, no gene assigned. PMID 16611737, 18307097. Closed in the default model.
- IMP [extracellular] ⇌ IMP [cytosol]. Transport of IMP, no gene assigned.
- sn-glycerol-3-phosphate [extracellular] ⇌ sn-glycerol-3-phosphate [cytosol]. Transport of Glycerophosphoric Acid, no gene assigned.
- Pi [mitochondria] + sn-glycerol-3-phosphate [cytosol] → Pi [cytosol] + sn-glycerol-3-phosphate [mitochondria]. MAR06389, encoded by SLC37A1. PMID 12811562.
- sn-glycerol-3-phosphate [cytosol] → sn-glycerol-3-phosphate [mitochondria]. MAR08891, no gene assigned. Closed in the default model.
- sn-glycerol-3-phosphate [cytosol] ⇌ sn-glycerol-3-phosphate [peroxisome]. MAR05414, no gene assigned. PMID 17045662.
- Glycerol 2-Phosphate ⇌ sn-glycerol-3-phosphate in the cytosol. Formation of Glycerol-3-Phosphate (EC 3.1.1.4), no gene assigned. PMID 182119, 3829393.
- nicotinate ribonucleotide [extracellular] → nicotinate ribonucleotide [cytosol]. Transport of Nicotinate D-Ribonucleotide, no gene assigned. Closed in the default model.
- nicotinate ribonucleotide [cytosol] ⇌ nicotinate ribonucleotide [nucleus]. MAR04275, no gene assigned.
- orotidine-5-phosphate [extracellular] → orotidine-5-phosphate [cytosol]. Transport of Orotidylic Acid, no gene assigned. Closed in the default model.
- ATP [cytosol] + H2O [cytosol] + heme [cytosol] → ADP [cytosol] + H+ [cytosol] + heme [extracellular] + Pi [cytosol]. Heme Transport by ABCg2, encoded by ABCG2. Closed in the default model.
- argininosuccinate [cytosol] → argininosuccinate [extracellular]. Transport of L-Arginosuccinic Acid, no gene assigned.
- azelaic acid [cytosol] ⇌ azelaic acid [extracellular]. Transport of Azelaic Acid (C08261, Azelate), Extracellular, no gene assigned.
- 3-Methyl-Thio-Propionate [cytosol] → 3-Methyl-Thio-Propionate [extracellular]. Secretion of 3-Methyl-Thio-Propionate (EC 3.1.1.3), no gene assigned. PMID 3899101, 3085650, 1770796, 3689352. Closed in the default model.
- H+ [cytosol] + Phenyllactate [cytosol] → H+ [extracellular] + Phenyllactate [extracellular]. Transport of Phenyl Lactate (EC 3.1.1.4), no gene assigned. Closed in the default model.
- 21-hydroxypregnenolone [cytosol] + ATP [cytosol] + H2O [cytosol] → ADP [cytosol] + H+ [cytosol] + Pi [cytosol] + 21-hydroxypregnenolone [extracellular]. Transport of 21-Hydroxypregnenolone, Active Transport (EC 3.1.1.4), no gene assigned. Closed in the default model.
- 21-hydroxypregnenolone [cytosol] ⇌ 21-hydroxypregnenolone [extracellular]. Transport of 21-Hydroxypregnenolone, Diffusion (EC 3.1.1.4), no gene assigned.
- 4-hydroxyphenyllactate [cytosol] + H+ [cytosol] ⇌ H+ [extracellular] + 4-hydroxyphenyllactate [extracellular]. Transport of 3- (4-Hydroxyphenyl)Lactate (EC 3.1.1.4), no gene assigned.
- 3-(3-Hydroxy-Phenyl)Propionate Hydroxy Derivative Glucuronide [cytosol] ⇌ 3-(3-Hydroxy-Phenyl)Propionate Hydroxy Derivative Glucuronide [extracellular]. Transport of 3- (3-Hydroxy-Phenyl)Propionate Hydroxy Derivative Glucuronide into Urine (EC 3.1.1.4), no gene assigned. PMID 11375750.
- hydracrylate [cytosol] ⇌ hydracrylate [extracellular]. Transpot of 3-Hydroxypropionate (EC 3.1.1.4), no gene assigned.
- 3-methoxytyramine [cytosol] ⇌ 3-methoxytyramine [extracellular]. Transport of 3-Methoxytyramine, Diffusion (EC 3.1.1.4), no gene assigned.
- 3-ureidoisobutyrate [cytosol] → 3-ureidoisobutyrate [extracellular]. Transport of 3-Ureidoisobutyrate, Diffusion (EC 3.1.1.4), no gene assigned. Closed in the default model.
- 4-acetamidobutanoate [extracellular] ⇌ 4-acetamidobutanoate [cytosol]. Diffusion of 4-Acetamidobutanoate (EC 3.1.1.4), no gene assigned.
- gamma-butyrobetaine [cytosol] + Na+ [cytosol] → Na+ [extracellular] + gamma-butyrobetaine [extracellular]. Transport of 4- (Trimethylammonio)Butanoate, Sodium Symport (EC 3.1.1.4), no gene assigned. Closed in the default model.
- gamma-butyrobetaine [cytosol] + H+ [cytosol] ⇌ H+ [extracellular] + gamma-butyrobetaine [extracellular]. Transport of 4- (Trimethylammonio)Butanoate, Proton Symport (EC 3.1.1.4), no gene assigned.
- 5,6-Dihydrouracil [cytosol] + Na+ [cytosol] ⇌ Na+ [extracellular] + 5,6-Dihydrouracil [extracellular]. Transport of 5, 6-Dihydrouracil, Sodium Symport (EC 3.1.1.4), no gene assigned.
- 5,6-Dihydrouracil [cytosol] → 5,6-Dihydrouracil [extracellular]. Transport of 5, 6-Dihydrouracil, Diffusion (EC 3.1.1.4), no gene assigned. Closed in the default model.
- 5(S)-HPETE [cytosol] + ATP [cytosol] + H2O [cytosol] → ADP [cytosol] + H+ [cytosol] + Pi [cytosol] + 5(S)-HPETE [extracellular]. Transport of 5(S)-HPETE, Active Transport (EC 3.1.1.4), no gene assigned. PMID 9831619, 5555776, 23104810. Closed in the default model.
- 5(S)-HPETE [cytosol] → 5(S)-HPETE [extracellular]. Transport of 5(S)-HPETE, Diffusion (EC 3.1.1.4), no gene assigned. Closed in the default model.
- D-Arabitol [extracellular] → D-Arabitol [cytosol]. D-Arabitol Transport via Diffusion (EC 3.1.1.4), no gene assigned. Closed in the default model.
- H+ [extracellular] + D-Arabitol [extracellular] ⇌ H+ [cytosol] + D-Arabitol [cytosol]. D-Arabitol Transport in via Proton Symporter (EC 3.1.1.4), no gene assigned.
- N-acetyl-L-glutamate [cytosol] ⇌ N-acetyl-L-glutamate [extracellular]. Transport of N-Acetyl-L-Glutamate, Diffusion (EC 3.1.1.4), no gene assigned.
- Acetyl-Glycine [mitochondria] ⇌ Acetyl-Glycine [cytosol]. Intra-Cellular Transport of Acetyl-Glycine (EC 3.1.1.4), no gene assigned. PMID 24816252.
- Acetyl-Glycine [cytosol] ⇌ Acetyl-Glycine [extracellular]. Extracellular Transport of Acetyl-Glycine (EC 3.1.1.4), no gene assigned. PMID 24816252.
- Acetyl-L-Lysine [mitochondria] → Acetyl-L-Lysine [cytosol]. Intracellular Transport of Acetyl-Lysine (EC 3.1.1.4), no gene assigned. Closed in the default model.
- Acetyl-L-Lysine [cytosol] → Acetyl-L-Lysine [extracellular]. Transport of Acetyl-Lysine, Extracellular (EC 3.1.1.4), no gene assigned. Closed in the default model.
- N-acetylornithine [cytosol] ⇌ N-acetylornithine [extracellular]. Diffusion of N(2)-Acetyl-L-Ornithine (EC 3.1.1.4), no gene assigned.
- Acetyl-Threonine [mitochondria] → Acetyl-Threonine [cytosol]. Intra-Cellular Transport of Acetyl-Threonine (EC 3.1.1.4), no gene assigned. PMID 24816252. Closed in the default model.
- Acetyl-Threonine [cytosol] → Acetyl-Threonine [extracellular]. Extracellular Transport of Acetyl-Threonine (EC 3.1.1.4), no gene assigned. PMID 24816252. Closed in the default model.
- Adipic Acid [cytosol] ⇌ Adipic Acid [extracellular]. Transport of Adipic Acid, Diffusion (EC 3.1.1.4), no gene assigned. PMID 20086080, 16829065, 19801636, 10446294.
- 2-Hydroxyadipic Acid [cytosol] → 2-Hydroxyadipic Acid [extracellular]. Secretion of 2-Hydroxyadipic Acid (EC 3.1.1.4), no gene assigned. Closed in the default model.
- allantoin [cytosol] ⇌ allantoin [extracellular]. Transport of Allantoin (EC 3.1.1.4), no gene assigned.
- SAM [cytosol] → SAM [extracellular]. Transport of S-Adenosyl-L-Methionine, Paracellular Transport (EC 3.1.1.4), no gene assigned. PMID 15901349. Closed in the default model.
- 19-Hydroxyandrost-4-Ene-3,17-Dione [cytosol] → 19-Hydroxyandrost-4-Ene-3,17-Dione [extracellular]. Secretion of 19-Hydroxyandrost-4-Ene-3, 17-Dione (EC 3.1.2.2), no gene assigned. Closed in the default model.
- biliverdin [cytosol] + Na+ [cytosol] ⇌ Na+ [extracellular] + biliverdin [extracellular]. Transport of Biliverdin (EC 3.1.2.2), no gene assigned.
- (S)-2-aminobutanoate [cytosol] ⇌ (S)-2-aminobutanoate [extracellular]. (S)-2-Aminobutanoate (EC 3.1.2.2), no gene assigned.
- Na+ [cytosol] + N-acetylmethionine [cytosol] → Na+ [extracellular] + N-acetylmethionine [extracellular]. Transport of N-Acetylmethionine, Extracellular (EC 3.1.4.2), encoded by SLC13A3. PMID 15337171, 21554324. Closed in the default model.
- N-acetylmethionine [cytosol] ⇌ N-acetylmethionine [mitochondria]. Transport of N-Acetylmethionine, Intracellular (EC 3.5.1.17), no gene assigned. PMID 15337171, 21554324.
- lithocholate [endoplasmic reticulum] → lithocholate [cytosol]. Transport of Lithocholate, Intracellular, no gene assigned. Closed in the default model.
- lithocholate [peroxisome] → lithocholate [cytosol]. Transport of Lithocholate, Intracellular, no gene assigned. Closed in the default model.
- 3alpha,12alpha-dihydroxy-5beta-cholanate [cytosol] + ATP [cytosol] + H2O [cytosol] → ADP [cytosol] + H+ [cytosol] + Pi [cytosol] + 3alpha,12alpha-dihydroxy-5beta-cholanate [extracellular]. Transport of Deoxycholate, encoded by ABCB11 or ABCC3 or ABCC11. Closed in the default model.
- 13(S)-HPODE [cytosol] + ATP [cytosol] + H2O [cytosol] → ADP [cytosol] + H+ [cytosol] + Pi [cytosol] + 13(S)-HPODE [extracellular]. Transport of 13(S)-HPODE, Active, no gene assigned. PMID 9831619, 5555776, 23104810. Closed in the default model.
- 13(S)-HPODE [cytosol] ⇌ 13(S)-HPODE [extracellular]. Transport of 13(S)-HPODE, Diffusion, no gene assigned.
- 5(S)-HETE [cytosol] + ATP [cytosol] + H2O [cytosol] → ADP [cytosol] + H+ [cytosol] + Pi [cytosol] + 5(S)-HETE [extracellular]. Transport of 5(S)-HETE, Active Transport, no gene assigned. PMID 9831619, 5555776, 23104810. Closed in the default model.
- 5(S)-HETE [cytosol] ⇌ 5(S)-HETE [extracellular]. Transport of 5(S)-HETE, Diffusion, no gene assigned.
- ATP [cytosol] + H2O [cytosol] + taurodeoxycholate [cytosol] → ADP [cytosol] + H+ [cytosol] + Pi [cytosol] + taurodeoxycholate [extracellular]. Transport of Taurodeoxycholate, encoded by ABCB11 or ABCC3 or ABCC11. Closed in the default model.
- prostaglandin A2 [mitochondria] → prostaglandin A2 [cytosol]. Transport of Prostaglandin A2, Intracellular, no gene assigned. Closed in the default model.
- prostaglandin J2 [cytosol] → prostaglandin J2 [extracellular]. Transport of Prostaglandin J2, Diffusion, no gene assigned. Closed in the default model.
- H+ [cytosol] + lipoxin A4 [cytosol] ⇌ H+ [extracellular] + lipoxin A4 [extracellular]. Transport of Lipoxin A4, Proton Symport, no gene assigned. PMID 7810593.
- H+ [cytosol] + lipoxin B4 [cytosol] → H+ [extracellular] + lipoxin B4 [extracellular]. Transport of Lipoxin B4, Proton Symport, no gene assigned. PMID 7810593. Closed in the default model.
- anandamide [cytosol] ⇌ anandamide [extracellular]. Transport of Anandamide, Diffusion, no gene assigned. PMID 15979096, 15930521.
- 5,6-EET [cytosol] + ATP [cytosol] + H2O [cytosol] → ADP [cytosol] + H+ [cytosol] + Pi [cytosol] + 5,6-EET [extracellular]. Transport of 5, 6-EET, Active Transport, no gene assigned. PMID 9831619, 5555776, 23104810. Closed in the default model.
- 5,6-EET [cytosol] ⇌ 5,6-EET [extracellular]. Transport of 5, 6-EET, Diffusion, no gene assigned.
- 8,9-EET [cytosol] ⇌ 8,9-EET [extracellular]. Transport of 8, 9-EET, Diffusion, no gene assigned.
- 8,9-EET [cytosol] + ATP [cytosol] + H2O [cytosol] → ADP [cytosol] + H+ [cytosol] + Pi [cytosol] + 8,9-EET [extracellular]. Transport of 8, 9-EET, Active Transport, no gene assigned. PMID 9831619, 5555776, 23104810. Closed in the default model.
- 9(10)-EpOME [cytosol] + ATP [cytosol] + H2O [cytosol] → ADP [cytosol] + H+ [cytosol] + Pi [cytosol] + 9(10)-EpOME [extracellular]. Transport of 9 (10)-Epome, Active Transport, no gene assigned. PMID 9831619, 5555776, 23104810. Closed in the default model.
- 9(10)-EpOME [cytosol] ⇌ 9(10)-EpOME [extracellular]. Transport of 9 (10)-Epome, Diffusion, no gene assigned.
- 12(13)-EpOME [cytosol] + ATP [cytosol] + H2O [cytosol] → ADP [cytosol] + H+ [cytosol] + Pi [cytosol] + 12(13)-EpOME [extracellular]. Transport of 12 (13)-Epome, FATP, no gene assigned. PMID 9831619, 5555776, 23104810. Closed in the default model.
- 12(13)-EpOME [cytosol] ⇌ 12(13)-EpOME [extracellular]. Transport of 12 (13)-Epome, Diffusion, no gene assigned.
- 6-oxo-prostaglandin F1alpha [endoplasmic reticulum] → 6-oxo-prostaglandin F1alpha [cytosol]. Transport of 6-Oxo-Prostaglandin F1Alpha, Intracellular, no gene assigned. Closed in the default model.
- ATP [cytosol] + H2O [cytosol] + 5beta-cholestane-3alpha,7alpha,12alpha,24s,25-pentol [cytosol] → ADP [cytosol] + H+ [cytosol] + Pi [cytosol] + 5beta-cholestane-3alpha,7alpha,12alpha,24s,25-pentol [extracellular]. Transport of 5Beta-Cholestane-3Alpha, 7Alpha, 12Alpha, 24S, 25-Pentol, Active Transport, encoded by ABCB11 or ABCC3 or ABCC11. Closed in the default model.
- ATP [cytosol] + H2O [cytosol] + 8-Dehydrocholesterol [cytosol] → ADP [cytosol] + H+ [cytosol] + Pi [cytosol] + 8-Dehydrocholesterol [extracellular]. Active Transport of 8-Dehydrocholesterol, no gene assigned. Closed in the default model.
- 8-Dehydrocholesterol [cytosol] → 8-Dehydrocholesterol [extracellular]. Transport of 8-Dehydrocholesterol, Diffusion, no gene assigned. Closed in the default model.
- N-acetyl-L-alanine [cytosol] ⇌ N-acetyl-L-alanine [extracellular]. Transport of Acetyl-Alanine, no gene assigned.
- N-acetyl-L-asparagine [cytosol] → N-acetyl-L-asparagine [extracellular]. Transport of N-Acetyl-L-Asparagine, no gene assigned. Closed in the default model.
- beta-hydroxy-beta-methylbutyrate [cytosol] ⇌ beta-hydroxy-beta-methylbutyrate [extracellular]. Transport for Beta-Hydroxy-Beta-Methylbutyrate, no gene assigned.
- 6-trans-LTB4 [cytosol] + ATP [cytosol] + H2O [cytosol] → ADP [cytosol] + H+ [cytosol] + Pi [cytosol] + 6-trans-LTB4 [extracellular]. Transport of 6-Trans-Leukotriene B4, Active Transport, no gene assigned. PMID 7966417.
- ATP [cytosol] + H2O [cytosol] + Cis,Cis-11,14-Eicosadienoic Acid [cytosol] → ADP [cytosol] + H+ [cytosol] + Pi [cytosol] + Cis,Cis-11,14-Eicosadienoic Acid [extracellular]. Transport of Cis, Cis-11, 14-Eicosadienoyl Coenzyme A, Active Transport, no gene assigned. PMID 24653705, 9831619, 5555776, 23104810. Closed in the default model.
- Cis,Cis-11,14-Eicosadienoic Acid [cytosol] ⇌ Cis,Cis-11,14-Eicosadienoic Acid [extracellular]. Transport of Cis, Cis-11, 14-Eicosadienoyl Coenzyme A, Diffusion, no gene assigned.
- androsterone sulfate [cytosol] ⇌ androsterone sulfate [extracellular]. Transport of Androsterone Sulfate, no gene assigned. PMID 20649839, 16317684.
- 5,12,20-TriHETE [cytosol] + ATP [cytosol] + H2O [cytosol] → ADP [cytosol] + H+ [cytosol] + Pi [cytosol] + 5,12,20-TriHETE [extracellular]. Transport of 5, 12, 20-Trihete, Active Transport, no gene assigned. PMID 7966417. Closed in the default model.
- ATP [cytosol] + H2O [cytosol] + leukotriene B5 [cytosol] → ADP [cytosol] + H+ [cytosol] + Pi [cytosol] + leukotriene B5 [extracellular]. Transport of Leukotriene B5, Active Transport, no gene assigned. PMID 7966417.
- cortisone [endoplasmic reticulum] ⇌ cortisone [cytosol]. Intracellular Transport of Cortisone, no gene assigned. PMID 20649839, 16317684.
- cortisone [cytosol] ⇌ cortisone [extracellular]. Extracellular Transport of Cortisone, no gene assigned. PMID 20649839, 16317684.
- ATP [cytosol] + H2O [cytosol] + Dodecanedioic Acid [cytosol] → ADP [cytosol] + H+ [cytosol] + Pi [cytosol] + Dodecanedioic Acid [extracellular]. Transport of Dodecanedioic Acid by FATP, no gene assigned. PMID 24653705, 9831619, 5555776, 23104810. Closed in the default model.
- Dodecanedioic Acid [cytosol] ⇌ Dodecanedioic Acid [extracellular]. Transport of Dodecanedioic Acid by Diffusion, no gene assigned.
- N-formimino-L-glutamate [cytosol] → N-formimino-L-glutamate [extracellular]. Transport of N-Formimidoyl-L-Glutamate, no gene assigned. Closed in the default model.
- galactitol [cytosol] ⇌ galactitol [extracellular]. Transport of Galactitol, no gene assigned.
- 2 H+ [cytosol] + Glycerol 2-Phosphate [cytosol] → 2 H+ [extracellular] + Glycerol 2-Phosphate [extracellular]. Transport of Glycerol-2-Phosphate, no gene assigned. Closed in the default model.
- methylmalonate [cytosol] + Pi [extracellular] → Pi [cytosol] + methylmalonate [extracellular]. Transport of Methylmalonate, Antiport with Phsophate, no gene assigned. PMID 18213522. Closed in the default model.
- ATP [cytosol] + H2O [cytosol] + Hexadecanediocacid [cytosol] → ADP [cytosol] + H+ [cytosol] + Pi [cytosol] + Hexadecanediocacid [extracellular]. Transport of Hexadecanediocacid by FATP, no gene assigned. PMID 24653705, 9831619, 5555776, 23104810. Closed in the default model.
- Hexadecanediocacid [cytosol] ⇌ Hexadecanediocacid [extracellular]. Transport of Hexadecanediocacid by Diffusion, no gene assigned. PMID 10331655, 11478366.
- homogentisate [cytosol] ⇌ homogentisate [extracellular]. Transport of Homogentisate, no gene assigned.
- Homocitrulline [cytosol] ⇌ Homocitrulline [extracellular]. Transport of Homocitrulline, no gene assigned.
- H+ [extracellular] + 3-(3-Hydroxy-Phenyl)Propionate [extracellular] ⇌ H+ [cytosol] + 3-(3-Hydroxy-Phenyl)Propionate [cytosol]. 3- (3-Hydroxyphenyl)Propionate Transport via Proton Symport, Reversible into Caco 2 Cells, no gene assigned. PMID 15479001, 12663291, 12739169.
- hexanoyl-CoA [peroxisome] → hexanoyl-CoA [cytosol]. Transport of Hexanoate, Peroxisome, no gene assigned. Closed in the default model.
- hexanoyl-CoA [cytosol] ⇌ hexanoyl-CoA [mitochondria]. MAR00169, encoded by DBI.
- hexanoyl-CoA [cytosol] ⇌ hexanoyl-CoA [extracellular]. Transport of Hexanoate, Cytosol, no gene assigned.
- 20-COOH-LTB4 [cytosol] + ATP [cytosol] + H2O [cytosol] → ADP [cytosol] + H+ [cytosol] + Pi [cytosol] + 20-COOH-LTB4 [extracellular]. Transport of W-Carboxy Leukotriene B4, Active Transport, no gene assigned. PMID 7966417. Closed in the default model.
- 20-OH-LTB4 [endoplasmic reticulum] + ATP [endoplasmic reticulum] + H2O [endoplasmic reticulum] → 20-OH-LTB4 [cytosol] + ADP [endoplasmic reticulum] + H+ [endoplasmic reticulum] + Pi [endoplasmic reticulum]. Transport of W-Hydroxyl Leukotriene B4, Intracellular Transport, no gene assigned. PMID 7966417. Closed in the default model.
- 20-OH-LTB4 [cytosol] + ATP [cytosol] + H2O [cytosol] → ADP [cytosol] + H+ [cytosol] + Pi [cytosol] + 20-OH-LTB4 [extracellular]. Transport of W-Hydroxyl Leukotriene B4, Active Transport, no gene assigned. PMID 7966417. Closed in the default model.
- Na+ [cytosol] + L-pipecolate [cytosol] ⇌ Na+ [extracellular] + L-pipecolate [extracellular]. Transport of L-Pipecolic Acid by Sodium Symport, Extracellular, no gene assigned. PMID 7464982.
- Na+ [cytosol] + L-pipecolate [cytosol] ⇌ L-pipecolate [peroxisome] + Na+ [peroxisome]. Transport of L-Pipecolic Acid by Sodium Symport, Intracellular, no gene assigned. PMID 7464982.
- ATP [cytosol] + H2O [cytosol] + lathosterol [cytosol] → ADP [cytosol] + H+ [cytosol] + Pi [cytosol] + lathosterol [extracellular]. Transport of Lathosterol, Energy Dependant, no gene assigned. Closed in the default model.
- lathosterol [cytosol] ⇌ lathosterol [extracellular]. Transport of Lathosterol, Diffusion, no gene assigned.
- (R)-mevalonate [cytosol] ⇌ (R)-mevalonate [extracellular]. Transport of (R)-Mevalonate, no gene assigned. PMID 3643925.
- N-(omega)-hydroxyarginine [cytosol] → N-(omega)-hydroxyarginine [extracellular]. Transport of N- (Omega)-Hydroxyarginine, Diffusion, no gene assigned. Closed in the default model.
- phenylacetate [cytosol] ⇌ phenylacetate [extracellular]. Transport of Phenylacetate by Diffusion, no gene assigned.
- L-hydroxylysine [cytosol] ⇌ L-hydroxylysine [extracellular]. Transport of Erythro-5-Hydroxy-L-Lysinium, Diffusion, no gene assigned.
- 3-phosphoserine [cytosol] ⇌ 3-phosphoserine [extracellular]. Transport of O-Phospho-L-Serine, Diffusion, no gene assigned.
- saccharopine [cytosol] → saccharopine [mitochondria]. Transport of L-Saccharopinate, Intracellular, no gene assigned. Closed in the default model.
- saccharopine [cytosol] → saccharopine [extracellular]. Transport of L-Saccharopinate, Extracellular, no gene assigned. Closed in the default model.
- Sebacicacid [cytosol] ⇌ Sebacicacid [extracellular]. Transport of Sebacic Acid by Diffusion, no gene assigned. PMID 20086080, 16829065, 19801636, 10446294.
- Suberic Acid [cytosol] ⇌ Suberic Acid [extracellular]. Transport of Suberic Acid by Diffusion, no gene assigned. PMID 20086080, 16829065, 19801636, 10446294.
- ATP [cytosol] + H2O [cytosol] + Cia-5,8, Tetradecadienoic Acid [cytosol] → ADP [cytosol] + H+ [cytosol] + Pi [cytosol] + Cia-5,8, Tetradecadienoic Acid [extracellular]. Transport of Cis-5, 8-Tetradecadienoic Acid, Active Transport, no gene assigned. PMID 24653705, 9831619, 5555776, 23104810. Closed in the default model.
- Cia-5,8, Tetradecadienoic Acid [cytosol] → Cia-5,8, Tetradecadienoic Acid [extracellular]. Transport of Cis-5, 8-Tetradecadienoic Acid, Diffusion, no gene assigned. Closed in the default model.
- ATP [cytosol] + H2O [cytosol] + threonate [cytosol] → ADP [cytosol] + H+ [cytosol] + Pi [cytosol] + threonate [extracellular]. Transport of L-Threonate by Active Transport, no gene assigned. PMID 10420182. Closed in the default model.
- urocanate [cytosol] ⇌ urocanate [extracellular]. Transport of Urocanate, no gene assigned.
- 10-HETE [endoplasmic reticulum] + ATP [endoplasmic reticulum] + H2O [endoplasmic reticulum] → 10-HETE [cytosol] + ADP [endoplasmic reticulum] + H+ [endoplasmic reticulum] + Pi [endoplasmic reticulum]. Transport of W-Hydroxyl Arachidonic Acid, Intracellular, no gene assigned. PMID 24653705, 9831619, 5555776, 23104810. Closed in the default model.
- Acetyl Isoleucine (Chemspider Id: 9964364) [mitochondria] → Acetyl Isoleucine (Chemspider Id: 9964364) [cytosol]. Transport of Acetyl Isoleucine, Intracellular, no gene assigned. Closed in the default model.
- Acetyl Isoleucine (Chemspider Id: 9964364) [cytosol] → Acetyl Isoleucine (Chemspider Id: 9964364) [extracellular]. Transport of Acetyl Isoleucine, Extracellular, no gene assigned. Closed in the default model.
- N-Acetylleucine [mitochondria] → N-Acetylleucine [cytosol]. Transport of Acetyl Leucine, Intracellular, no gene assigned. Closed in the default model.
- N-Acetylleucine [cytosol] → N-Acetylleucine [extracellular]. Transport of Acetyl Leucine, Extracellular, no gene assigned. Closed in the default model.
- Acetylhomoserine [mitochondria] → Acetylhomoserine [cytosol]. Transport of Acetyl Homoserine, Intracellular, no gene assigned. Closed in the default model.
- Acetylhomoserine [cytosol] → Acetylhomoserine [extracellular]. Transport of Acetyl Homoserine, Extracellular, no gene assigned. Closed in the default model.
- Phenylacetylglycine_phacgly [cytosol] → Phenylacetylglycine_phacgly [extracellular]. Transport of Phenylacetylglycine, Extracellular, no gene assigned. Closed in the default model.
- ATP [cytosol] + estriol [cytosol] + H2O [cytosol] → ADP [cytosol] + estriol [extracellular] + H+ [cytosol] + Pi [cytosol]. Transport of Estriol, no gene assigned. PMID 19489700. Closed in the default model.
- P-Cresol [extracellular] → P-Cresol [cytosol]. P-Cresol Uptake into the Liver, no gene assigned. PMID 21343587.
- trehalose [extracellular] → trehalose [cytosol]. Transport of Trehalose, Reversible, no gene assigned. PMID 12065209. Closed in the default model.
- 16alpha-hydroxyestrone [cytosol] ⇌ 16alpha-hydroxyestrone [extracellular]. Transport of 16Alpha-Hydroxyestrone, no gene assigned. PMID 24870542.
- maltotetraose [extracellular] → maltotetraose [cytosol]. Transport of Maltotetraose, Reversible, no gene assigned. PMID 24870542. Closed in the default model.
- dihydrobiopterin [cytosol] ⇌ dihydrobiopterin [extracellular]. Transport of 6,7-Dihydrobiopterin, no gene assigned. PMID 24870542.
- H+ [extracellular] + Alanyl-Arginyl-Cysteine [extracellular] → H+ [cytosol] + Alanyl-Arginyl-Cysteine [cytosol]. Transport of AlaArgCys, Extracellular, encoded by SLC15A1 or SLC15A2. Closed in the default model.
- H+ [extracellular] + Alanyl-Arginyl-Glycine [extracellular] → H+ [cytosol] + Alanyl-Arginyl-Glycine [cytosol]. Transport of AlaArgGly, Extracellular, encoded by SLC15A1 or SLC15A2. Closed in the default model.
- H+ [extracellular] + Alanyl-Asparaginyl-Leucine [extracellular] → H+ [cytosol] + Alanyl-Asparaginyl-Leucine [cytosol]. Transport of AlaAsnLeu, Extracellular, encoded by SLC15A1 or SLC15A2. Closed in the default model.
- H+ [extracellular] + Alanyl-Glycyl-Lysine [extracellular] → H+ [cytosol] + Alanyl-Glycyl-Lysine [cytosol]. Transport of AlaGlyLys, Extracellular, encoded by SLC15A1 or SLC15A2. Closed in the default model.
- H+ [extracellular] + Alanyl-Histidyl-Alanine [extracellular] → H+ [cytosol] + Alanyl-Histidyl-Alanine [cytosol]. Transport of AlaHisAla, Extracellular, encoded by SLC15A1 or SLC15A2. Closed in the default model.
- H+ [extracellular] + Alanyl-Lysine-Threonine [extracellular] → H+ [cytosol] + Alanyl-Lysine-Threonine [cytosol]. Transport of AlaLysThr, Extracellular, encoded by SLC15A1 or SLC15A2. Closed in the default model.
- H+ [extracellular] + Arginyl-Alanyl-Alanine [extracellular] → H+ [cytosol] + Arginyl-Alanyl-Alanine [cytosol]. Transport of ArgAlaAla, Extracellular, encoded by SLC15A1 or SLC15A2. Closed in the default model.
- H+ [extracellular] + Arginyl-Alanine-Phenylalanine [extracellular] → H+ [cytosol] + Arginyl-Alanine-Phenylalanine [cytosol]. Transport of ArgAlaPhe, Extracellular, encoded by SLC15A1 or SLC15A2. Closed in the default model.
- H+ [extracellular] + Arginyl-Alanyl-Threonine [extracellular] → H+ [cytosol] + Arginyl-Alanyl-Threonine [cytosol]. Transport of ArgAlaThr, Extracellular, encoded by SLC15A1 or SLC15A2. Closed in the default model.
- H+ [extracellular] + Arginyl-Arginine [extracellular] → H+ [cytosol] + Arginyl-Arginine [cytosol]. Transport of ArgArg, Extracellular, encoded by SLC15A1 or SLC15A2. Closed in the default model.
- H+ [extracellular] + Arginyl-Arginyl-Lysine [extracellular] ⇌ H+ [cytosol] + Arginyl-Arginyl-Lysine [cytosol]. Transport of ArgArgLys, Extracellular, encoded by SLC15A1 or SLC15A2.
- H+ [extracellular] + Arginyl-Arginyl-Metheonine [extracellular] → H+ [cytosol] + Arginyl-Arginyl-Metheonine [cytosol]. Transport of ArgArgMet, Extracellular, encoded by SLC15A1 or SLC15A2. Closed in the default model.
- H+ [extracellular] + Arginyl-Cystinyl-Glycine [extracellular] → H+ [cytosol] + Arginyl-Cystinyl-Glycine [cytosol]. Transport of ArgCysGly, Extracellular, encoded by SLC15A1 or SLC15A2. Closed in the default model.
- H+ [extracellular] + Arginyl-Cystinyl-Serine [extracellular] → H+ [cytosol] + Arginyl-Cystinyl-Serine [cytosol]. Transport of ArgCysSer, Extracellular, encoded by SLC15A1 or SLC15A2. Closed in the default model.
- H+ [extracellular] + Arginyl-Glutamyl-Glutamate [extracellular] → H+ [cytosol] + Arginyl-Glutamyl-Glutamate [cytosol]. Transport of ArgGluGlu, Extracellular, encoded by SLC15A1 or SLC15A2. Closed in the default model.
- H+ [extracellular] + Arginyl-Glutamyl-Proline [extracellular] → H+ [cytosol] + Arginyl-Glutamyl-Proline [cytosol]. Transport of ArgGluPro, Extracellular, encoded by SLC15A1 or SLC15A2. Closed in the default model.
- H+ [extracellular] + Arginyl-Glycyl-Glycine [extracellular] → H+ [cytosol] + Arginyl-Glycyl-Glycine [cytosol]. Transport of ArgGlyGly, Extracellular, encoded by SLC15A1 or SLC15A2. Closed in the default model.
- H+ [extracellular] + Arginyl-Histidyl-Threonine [extracellular] → H+ [cytosol] + Arginyl-Histidyl-Threonine [cytosol]. Transport of ArgHisThr, Extracellular, encoded by SLC15A1 or SLC15A2. Closed in the default model.
- H+ [extracellular] + Arginyl-Leucyl-Phenylalanine [extracellular] → H+ [cytosol] + Arginyl-Leucyl-Phenylalanine [cytosol]. Transport of ArgLeuPhe, Extracellular, encoded by SLC15A1 or SLC15A2. Closed in the default model.
- H+ [extracellular] + Arginyl-Lysyl-Aspartate [extracellular] → H+ [cytosol] + Arginyl-Lysyl-Aspartate [cytosol]. Transport of ArgLysAsp, Extracellular, encoded by SLC15A1 or SLC15A2. Closed in the default model.
- H+ [extracellular] + Arginyl-Phenylalanine-Arginine [extracellular] → H+ [cytosol] + Arginyl-Phenylalanine-Arginine [cytosol]. Transport of ArgPheArg, Extracellular, encoded by SLC15A1 or SLC15A2. Closed in the default model.
- H+ [extracellular] + Arginyl-Prolyl-Methionine [extracellular] → H+ [cytosol] + Arginyl-Prolyl-Methionine [cytosol]. Transport of ArgProMet, Extracellular, encoded by SLC15A1 or SLC15A2. Closed in the default model.
- H+ [extracellular] + Arginyl-Prolyl-Threonine [extracellular] → H+ [cytosol] + Arginyl-Prolyl-Threonine [cytosol]. Transport of ArgProThr, Extracellular, encoded by SLC15A1 or SLC15A2. Closed in the default model.